Purine synthesis in Enterococcus faecalis CH116
Subsystem of AGORA2 Enterococcus faecalis CH116, a genome-scale metabolic model of Enterococcus faecalis CH116, version 2.01. It holds 11 reactions and 13 genes.

- N6-(1,2-Dicarboxyethyl)-AMP <=> AMP + Fumarate in the cytosol. adenylsuccinate lyase (EC 4.3.2.2), encoded by UMC_RS14330. Rhea 16856; KEGG R01083; MetaNetX MNXR95493.
- (S)-2-[5-Amino-1-(5-phospho-D-ribosyl)imidazole-4-carboxamido]succinate <=> 5-Amino-1-(5-Phospho-D-ribosyl)imidazole-4-carboxamide + Fumarate in the cytosol. adenylosuccinate lyase (EC 4.3.2.2), encoded by UMC_RS14330. MetaNetX MNXR95494.
- 10-Formyltetrahydrofolate + 5-Amino-1-(5-Phospho-D-ribosyl)imidazole-4-carboxamide <=> 5-Formamido-1-(5-phospho-D-ribosyl)imidazole-4-carboxamide + 5,6,7,8-Tetrahydrofolate in the cytosol. Phosphoribosylaminoimidazolecarboxamide Formyltransferase (EC 2.1.2.3), encoded by 1158660.3.1696_12.peg. Rhea 22195; KEGG R04560; MetaNetX MNXR95639.
- H2O + IMP <=> 5-Formamido-1-(5-phospho-D-ribosyl)imidazole-4-carboxamide in the cytosol. IMP Cyclohydrolase (EC 2.1.2.3, 3.5.4.10), encoded by 1158660.3.1696_12.peg. Rhea 18448; KEGG R01127; MetaNetX MNXR100783.
- L-glutamine + H2O + 5-Phospho-alpha-D-ribose 1-diphosphate => L-glutamate + Diphosphate + 5-Phospho-beta-D-ribosylamine in the cytosol. Glutamine Phosphoribosyldiphosphate Amidotransferase (EC 2.4.2.14), encoded by 1158660.3.1699.peg. Rhea 14908; KEGG R01072; MetaNetX MNXR100287.
- ATP + Glycine + 5-Phospho-beta-D-ribosylamine => ADP + N1-(5-Phospho-D-ribosyl)glycinamide + H+ + phosphate in the cytosol. phosphoribosylglycinamide synthetase (EC 6.3.4.13), encoded by 1158660.3.1695.peg. MetaNetX MNXR69784.
- 10-Formyltetrahydrofolate + N1-(5-Phospho-D-ribosyl)glycinamide => N2-Formyl-N1-(5-phospho-D-ribosyl)glycinamide + H+ + 5,6,7,8-Tetrahydrofolate in the cytosol. phosphoribosylglycinamide formyltransferase, irreversible (EC 2.1.2.2), encoded by 1158660.3.1697_3.peg. MetaNetX MNXR2551.
- ATP + N2-Formyl-N1-(5-phospho-D-ribosyl)glycinamide + L-glutamine + H2O => ADP + 2-(Formamido)-N1-(5-phospho-D-ribosyl)acetamidine + L-glutamate + H+ + phosphate in the cytosol. Phosphoribosylformylglycinamidine Synthase (EC 6.3.5.3), encoded by 1158660.3.1700_5.peg or 1158660.3.1701_6.peg or 1158660.3.1702_7.peg. MetaNetX MNXR103165.
- ATP + 2-(Formamido)-N1-(5-phospho-D-ribosyl)acetamidine => ADP + 5-amino-1-(5-phospho-D-ribosyl)imidazole + 2 H+ + phosphate in the cytosol. phosphoribosylaminoimidazole synthase (EC 6.3.3.1), encoded by 1158660.3.1698_8.peg. MetaNetX MNXR103157.
- 5-amino-1-(5-phospho-D-ribosyl)imidazole + ATP + Bicarbonate => 5-amino-1-(5-phospho-D-ribosyl)imidazole-4-carboxylate + ADP + H+ + phosphate in the cytosol. Phosphoribosylaminoimidazole carboxylase (EC 4.1.1.21), encoded by 1158660.3.1704_9.peg or 1158660.3.1705_22.peg or 1158660.3.2079_15.peg. MetaNetX MNXR79878.
- 5-amino-1-(5-phospho-D-ribosyl)imidazole-4-carboxylate + L-aspartate + ATP => (S)-2-[5-Amino-1-(5-phospho-D-ribosyl)imidazole-4-carboxamido]succinate + ADP + H+ + phosphate in the cytosol. phosphoribosylaminoimidazolesuccinocarboxamide synthase (EC 6.3.2.6), encoded by 1158660.3.1703_10.peg. MetaNetX MNXR103158.